Arginine and proline metabolism in Saccharomyces cerevisiae S288C
Subsystem of The Consensus Genome-Scale Metabolic Model of Yeast (hongzhonglu/digital_cell_course), a genome-scale metabolic model of Saccharomyces cerevisiae S288C. It holds 22 reactions and 14 genes.

1. adenosylmethionine decarboxylase, EC 4.1.1.50
   H+ + S-adenosyl-L-methionine => carbon dioxide + S-adenosylmethioninamine  (cytoplasm)
   Genes: SPE2
   Evidence: PMID 3087344
   KEGG R00178; MetaNetX MNXR95455

2. spermidine synthase, EC 2.5.1.16
   putrescine + S-adenosylmethioninamine => 5'-S-methyl-5'-thioadenosine + H+ + spermidine  (cytoplasm)
   Genes: SPE3
   KEGG R01920; MetaNetX MNXR95860

3. deoxyhypusine synthase, cytosolic/mitochondrial, EC 2.5.1.46
   H2O [cytoplasm] + spermidine [cytoplasm] + ubiquinone-6 [mitochondrion] => 4-aminobutanal [cytoplasm] + trimethylenediamine [cytoplasm] + ubiquinol-6 [mitochondrion]
   Genes: DYS1
   MetaNetX MNXR136013

4. spermine synthase, EC 2.5.1.22
   S-adenosylmethioninamine + spermidine => 5'-S-methyl-5'-thioadenosine + H+ + spermine  (cytoplasm)
   Genes: SPE4
   KEGG R02869; MetaNetX MNXR96042

5. poylamine oxidase, EC 1.5.3.17
   H2O + oxygen + spermine => 3-aminopropanal + hydrogen peroxide + spermidine  (cytoplasm)
   Genes: FMS1
   Evidence: PMID 12670477
   KEGG R09076; MetaNetX MNXR103059

6. spermidine acetyltransferase
   acetyl-CoA + spermidine => coenzyme A + H+ + N(1)-acetylspermidine  (cytoplasm)
   MetaNetX MNXR104491

7. diamine transaminase
   acetyl-CoA + spermine => coenzyme A + H+ + N(1)-acetylspermine  (cytoplasm)
   Genes: PAA1
   MetaNetX MNXR97455

8. Aminobutyraldehyde dehydrogenase, EC 1.2.1.5
   4-aminobutanal + H2O + NAD => gamma-aminobutyrate + 2 H+ + NADH  (mitochondrion)
   Genes: ALD4
   KEGG R02549; MetaNetX MNXR95191

9. L-erythro-4-hydroxyglutamate:2-oxoglutarate aminotransferase, EC 2.6.1.1
   2-oxoglutarate + erythro-4-hydroxy-L-glutamic acid => 4-hydroxy-2-oxoglutarate + L-glutamate  (cytoplasm)
   Genes: AAT2
   KEGG R03266; MetaNetX MNXR97908

10. glutamate 5-kinase, EC 2.7.2.11
   ATP + L-glutamate => ADP + L-gamma-glutamyl phosphate  (cytoplasm)
   Genes: PRO1
   KEGG R00239; MetaNetX MNXR100277

11. glutamate-5-semialdehyde dehydrogenase, EC 1.2.1.41
   H+ + L-gamma-glutamyl phosphate + NADPH => L-glutamic 5-semialdehyde + NADP(+) + phosphate  (cytoplasm)
   Genes: PRO2
   KEGG R03313; MetaNetX MNXR99896

12. L-glutamate 5-semialdehyde dehydratase
   L-glutamic 5-semialdehyde <=> 1-pyrroline-5-carboxylate + H+ + H2O  (cytoplasm)
   KEGG R03314; MetaNetX MNXR99897

13. pyrroline-5-carboxylate reductase, EC 1.5.1.2
   1-pyrroline-5-carboxylate + 2 H+ + NADPH => L-proline + NADP(+)  (cytoplasm)
   Genes: PRO3
   KEGG R01251; MetaNetX MNXR102302

14. L-erythro-4-hydroxyglutamate:2-oxoglutarate aminotransferase, EC 2.6.1.1
   2-oxoglutarate + erythro-4-hydroxy-L-glutamic acid => 4-hydroxy-2-oxoglutarate + L-glutamate  (mitochondrion)
   Genes: AAT1
   KEGG R03266; MetaNetX MNXR97908

15. L-erythro-4-hydroxyglutamate:2-oxoglutarate aminotransferase, EC 2.6.1.1
   2-oxoglutarate + erythro-4-hydroxy-L-glutamic acid => 4-hydroxy-2-oxoglutarate + L-glutamate  (peroxisome)
   Genes: AAT2
   KEGG R03266; MetaNetX MNXR97908

16. ornithine decarboxylase, EC 4.1.1.17
   H+ + ornithine => carbon dioxide + putrescine  (cytoplasm)
   Genes: SPE1
   KEGG R00670; MetaNetX MNXR102209

17. ornithine transaminase, EC 2.6.1.13
   2-oxoglutarate + ornithine => L-glutamate + L-glutamic 5-semialdehyde  (cytoplasm)
   Genes: CAR2
   KEGG R00667; MetaNetX MNXR102220

18. L-1-pyrroline-3-hydroxy-5-carboxylate spontaneous conversion to L-4-hydroxyglutamate semialdehyde
   1-pyrroline-3-hydroxy-5-carboxylic acid + H+ + H2O => L-4-hydroxyglutamic semialdehyde  (mitochondrion)

19. R07420
   N-phosphocreatine => phosphate + creatinine  (cytoplasm)
   KEGG R07420; MetaNetX MNXR111061
   Note: added after the Biolog update (PR #149); seed:rxn05129;N-phosphocreatine_P Source

20. ATP:L-arginine Nomega-phosphotransferase, EC 2.7.3.3
   ADP + H+ + N(omega)-phospho-L-arginine <=> ATP + L-arginine  (cytoplasm)
   KEGG R00554; MetaNetX MNXR95943
   Note: added after the Biolog update (PR #149); rhea:22940;N(omega)-phospho-L-arginine_P Source

21. L-hydroxyproline reductase (NADP), EC 1.5.1.2
   1-pyrroline-3-hydroxy-5-carboxylic acid + 2 H+ + NADPH => NADP(+) + trans-4-hydroxy-L-proline  (cytoplasm)
   Genes: PRO3
   KEGG R03293; MetaNetX MNXR100699

22. trans-4-hydroxy-L-proline dehydrogenase, EC 1.5.1.2
   NAD + trans-4-hydroxy-L-proline <=> 1-pyrroline-3-hydroxy-5-carboxylic acid + 2 H+ + NADH  (cytoplasm)
   Genes: PRO3
   KEGG R03291; MetaNetX MNXR100698
   Note: New rxns from databases curation (PR #304)